superpathway of fermentation (Chlamydomonas reinhardtii) in an organism or community that the file does not name
Subsystem of HS (PaulineGHG/aucomana), a genome-scale metabolic model of an organism or community that the file does not name. It holds 7 reactions and 35 genes.

1. propionate kinase
   ATP + acetate <-> ADP + acetyl phosphate  (cytosol)
   Genes: (CP000802_1_3302) or (CP000802_1_2435) or (CP000802_1_1935)

2. phosphate acetyltransferase
   phosphate + acetyl-CoA <-> acetyl phosphate + CoA  (cytosol)
   Genes: (CP000802_1_2576) or (CP000802_1_2436) or (CP000802_1_2581) or (CP000802_1_2680)

3. S-(hydroxymethyl)glutathione dehydrogenase/class III alcohol dehydrogenase
   ethanol + NAD+ <-> acetaldehyde + NADH + H+  (cytosol)
   Genes: (CP000802_1_2935) or (CP000802_1_4107) or (CP000802_1_0390) or (CP000802_1_3445) or (CP000802_1_1343) or (CP000802_1_1556) or (CP000802_1_2571) or (CP000802_1_3797) or (CP000802_1_0421) or (CP000802_1_0650)

4. acetaldehyde dehydrogenase
   acetaldehyde + CoA + NAD+ <-> acetyl-CoA + NADH + H+  (cytosol)
   Genes: (CP000802_1_2573) or (CP000802_1_1343) or (CP000802_1_0415)

5. formate acetyltransferase
   acetyl-CoA + formate <-> pyruvate + CoA  (cytosol)
   Genes: (CP000802_1_3301) or (CP000802_1_1006) or (CP000802_1_2727) or (CP000802_1_4184) or (CP000802_1_0878)

6. D-lactate dehydrogenase
   (R)-lactate + NAD+ <-> pyruvate + NADH + H+  (cytosol)
   Genes: (CP000802_1_1462) or (CP000802_1_2258)

7. H2 oxidizing hydrogenase
   H2 + 2 an oxidized ferredoxin [iron-sulfur] cluster <-> 2 a reduced ferredoxin [iron-sulfur] cluster + 2 H+  (cytosol)
   Genes: (CP000802_1_3175) or (CP000802_1_2851) or (CP000802_1_2848) or (CP000802_1_2846) or (CP000802_1_2847) or (CP000802_1_3172) or (CP000802_1_1077) or (CP000802_1_1076) or (CP000802_1_2840)